blankName (saracardoso/Metabolic_Models): Vitamin B6 metabolism
Organism: Homo sapiens
11 reactions and 8 genes.

reaction | equation | compartment | EC | gene rule | PMID
MAR04064 | H2O + pyridoxal-phosphate -> Pi + pyridoxal | cytosol | 3.1.3.74 | SH3BP1 or ENSG00000100101 or PHOSPHO2 or KLHL23 or PDXP | 1322411, 14522954
MAR04065 | ATP + pyridoxal -> ADP + H+ + pyridoxal-phosphate | cytosol | 2.7.1.35 | PDXK | 6088736 Closed in the default model.
MAR04071 | H2O2 + pyridoxal <-> O2 + pyridoxine | cytosol | 1.1.3.12, 1.4.3.5 | PNPO | 6088736, 9601034
MAR04066 | ATP + pyridoxine -> ADP + H+ + pyridoxine-phosphate | cytosol | 2.7.1.35 | PDXK | 6088736 Closed in the default model.
MAR04067 | O2 + pyridoxine-phosphate -> H2O2 + pyridoxal-phosphate | cytosol | 1.4.3.5 | PNPO | 6088736, 9601034 Closed in the default model.
MAR08725 | H2O + pyridoxine-phosphate -> Pi + pyridoxine | cytosol | 3.1.3.74 | PHOSPHO2 or PDXP | - Closed in the default model.
MAR08102 | H2O + O2 + pyridoxal -> 4-pyridoxate + H2O2 | cytosol | 1.2.3.1 | AOX1 | -
MAR04068 | ATP + pyridoxamine -> ADP + H+ + pyridoxamine-phosphate | cytosol | 2.7.1.35 | PDXK | 6088736 Closed in the default model.
MAR04069 | H2O + O2 + pyridoxamine-phosphate -> H+ + H2O2 + NH3 + pyridoxal-phosphate | cytosol | 1.4.3.5 | PNPO | 6088736, 9601034 Closed in the default model.
MAR08724 | H2O + pyridoxamine-phosphate -> Pi + pyridoxamine | cytosol | 3.1.3.74 | PHOSPHO2 or PDXP | - Closed in the default model.
MAR04070 | H2O + O2 + pyridoxamine -> H+ + H2O2 + NH3 + pyridoxal | cytosol | 1.4.3.5 | PNPO | 6088736, 9601034